Glycerophospholipid metabolism in Helicobacter pylori Hp P 11b (part 2 of 2)
Subsystem of AGORA2 Helicobacter pylori Hp P 11b, a genome-scale metabolic model of Helicobacter pylori Hp P 11b, version 2.01. It holds 148 reactions and 33 genes.
Reactions are grouped by the subsystem they have in other AGORA2 strains.

- CTP + H+ + 1,2-dianteisopentadecanoyl-sn-glycerol 3-phosphate (12-methyl-tetradecanoyl, anteiso-C15) -> CDP-1,2-dianteisopentadecanoylglycerol (12-methyl-tetradecanoyl, anteiso-C15) + Diphosphate in the cytoplasm. anteisopentadecanoyl-phosphatidate cytidylyltransferase (EC 2.7.7.41), encoded by AYS50_RS01555 or WP_000656942.1. MetaNetX MNXR80505.
- CDP-1,2-dianteisopentadecanoylglycerol (12-methyl-tetradecanoyl, anteiso-C15) + Glycerol 3-phosphate -> CMP + H+ + Phosphatidylglycerophosphate (12-methyl-tetradecanoyl, anteiso-C15) in the cytoplasm. anteisopentadecanoyl-CDPdiacylglycerolsn-glycerol-3-phosphate 3-phosphatidyltransferase (EC 2.7.8.5), encoded by WP_000866199.1 or AYS50_RS02620. MetaNetX MNXR28720.
- H2O + Phosphatidylglycerophosphate (12-methyl-tetradecanoyl, anteiso-C15) -> Phosphatidylglycerol (12-methyl-tetradecanoyl, anteiso-C15) + phosphate in the cytoplasm. anteisopentadecanoyl-Phosphatidylglycerophosphate phosphohydrolase (EC 3.1.3.27), encoded by WP_000357304.1 or AYS50_RS04515. MetaNetX MNXR28726.
- CDP-1,2-dianteisopentadecanoylglycerol (12-methyl-tetradecanoyl, anteiso-C15) + L-serine -> CMP + H+ + Phosphatidylserine (12-methyl-tetradecanoyl, anteiso-C15) in the cytoplasm. anteisopentadecanoyl-CDPdiacylglycerol-serine O-phosphatidyltransferase (EC 2.7.8.8), encoded by AYS50_RS02350 or WP_001122213.1. MetaNetX MNXR28687.
- H+ + Phosphatidylserine (12-methyl-tetradecanoyl, anteiso-C15) -> CO2 + Phosphatidylethanolamine (12-methyl-tetradecanoyl, anteiso-C15) in the cytoplasm. anteisopentadecanoyl-phosphatidylserine decarboxylase (EC 4.1.1.65), encoded by WP_000226191.1. MetaNetX MNXR28693.
- fa4coa,Anteiso-C15:0 CoA Anteisopentadecanoyl-CoA + Glycerol 3-phosphate + H+ -> 1-anteisopentadecanoyl-sn-glycerol 3-phosphate (12-methyl-tetradecanoyl, anteiso-C15) + CoA in the cytoplasm. anteisopentadecanoyl-glycerol-3-phosphate O-acyltransferase (EC 2.3.1.15), encoded by WP_001877123.1 or (AYS50_RS01465 and AYS50_RS07285). MetaNetX MNXR28666.
- 1-anteisoheptadecanoyl-sn-glycerol 3-phosphate (14-methyl-hexadecanoyl, anteiso-C17) + fa12coa,Anteiso-C17:0 CoA Anteisoheptadecanoyl-CoA -> CoA + 1,2-dianteisoheptadecanoyl-sn-glycerol 3-phosphate (14-methyl-hexadecanoyl, anteiso-C17) in the cytoplasm. anteisoheptadecanoyl-1-acylglycerol-3-phosphate O-acyltransferase (EC 2.3.1.51), encoded by AYS50_RS07470 or WP_000841284.1. MetaNetX MNXR28671.
- CTP + H+ + 1,2-dianteisoheptadecanoyl-sn-glycerol 3-phosphate (14-methyl-hexadecanoyl, anteiso-C17) -> CDP-1,2-dianteisoheptadecanoylglycerol (14-methyl-hexadecanoyl, anteiso-C17) + Diphosphate in the cytoplasm. anteisoheptadecanoyl-phosphatidate cytidylyltransferase (EC 2.7.7.41), encoded by AYS50_RS01555 or WP_000656942.1. MetaNetX MNXR80502.
- CDP-1,2-dianteisoheptadecanoylglycerol (14-methyl-hexadecanoyl, anteiso-C17) + Glycerol 3-phosphate -> CMP + H+ + Phosphatidylglycerophosphate (14-methyl-hexadecanoyl, anteiso-C17) in the cytoplasm. anteisoheptadecanoyl-CDPdiacylglycerolsn-glycerol-3-phosphate 3-phosphatidyltransferase (EC 2.7.8.5), encoded by WP_000866199.1 or AYS50_RS02620. MetaNetX MNXR28717.
- H2O + Phosphatidylglycerophosphate (14-methyl-hexadecanoyl, anteiso-C17) -> Phosphatidylglycerol (14-methyl-hexadecanoyl, anteiso-C17) + phosphate in the cytoplasm. anteisoheptadecanoyl-Phosphatidylglycerophosphate phosphohydrolase (EC 3.1.3.27), encoded by AYS50_RS04515 or WP_000357304.1. MetaNetX MNXR28723.
- CDP-1,2-dianteisoheptadecanoylglycerol (14-methyl-hexadecanoyl, anteiso-C17) + L-serine -> CMP + H+ + Phosphatidylserine (14-methyl-hexadecanoyl, anteiso-C17) in the cytoplasm. anteisoheptadecanoyl-CDPdiacylglycerol-serine O-phosphatidyltransferase (EC 2.7.8.8), encoded by WP_001122213.1 or AYS50_RS02350. MetaNetX MNXR28684.
- H+ + Phosphatidylserine (14-methyl-hexadecanoyl, anteiso-C17) -> CO2 + Phosphatidylethanolamine (14-methyl-hexadecanoyl, anteiso-C17) in the cytoplasm. anteisoheptadecanoyl-phosphatidylserine decarboxylase (EC 4.1.1.65), encoded by WP_000226191.1. MetaNetX MNXR28690.
- fa12coa,Anteiso-C17:0 CoA Anteisoheptadecanoyl-CoA + Glycerol 3-phosphate -> 1-anteisoheptadecanoyl-sn-glycerol 3-phosphate (14-methyl-hexadecanoyl, anteiso-C17) + CoA in the cytoplasm. anteisoheptadecanoyl-glycerol-3-phosphate O-acyltransferase (EC 2.3.1.15), encoded by WP_001877123.1 or (AYS50_RS07285 and AYS50_RS01465). MetaNetX MNXR28663.
- N-Acyl-L-amino acid + H2O <-> R total + H+ + L-2-Amino acid in the cytoplasm. N-Acyl-L-amino-acid amidohydrolase, encoded by WP_000992390.1.
- ATP + CoA + Pimelate -> AMP + Pimeloyl-CoA + Diphosphate in the cytoplasm. 6-carboxyhexanoate-CoA ligase (EC 6.2.1.14), no gene assigned. MetaNetX MNXR1141.
- Choline + NADP+ <-> betaine aldehyde + H+ + NADPH in the cytoplasm. Choline dehydrogenase (NADP), encoded by AYS50_RS03775 or AYS50_RS07635.
- 1,2-Diacyl-sn-glycerol (didodecanoyl, n-C12:0) + ATP -> ADP + H+ + 1,2-didodecanoyl-sn-glycerol 3-phosphate in the cytoplasm. diacylglycerol kinase (n-C12:0) (EC 2.7.1.107), encoded by AYS50_RS04330 or WP_001279261.1. MetaNetX MNXR94179.
- CTP + H+ + 1,2-didodecanoyl-sn-glycerol 3-phosphate -> CDP-1,2-didodecanoylglycerol + Diphosphate in the cytoplasm. CDP-diacylglycerol synthetase (n-C12:0) (EC 2.7.7.41), encoded by AYS50_RS01555 or WP_000656942.1. MetaNetX MNXR68647.
- CDP-1,2-didodecanoylglycerol + H2O -> CMP + 2 H+ + 1,2-didodecanoyl-sn-glycerol 3-phosphate in the cytoplasm. CDP-Diacylglycerol pyrophostatase (n-C12:0) (EC 3.6.1.26), encoded by AYS50_RS05170. MetaNetX MNXR68488.
- CDP-1,2-didodecanoylglycerol + Glycerol 3-phosphate -> CMP + H+ + Phosphatidylglycerophosphate (didodecanoyl, n-C12:0) in the cytoplasm. Phosphatidylglycerol synthase (n-C12:0) (EC 2.7.8.5), encoded by WP_000866199.1 or AYS50_RS02620. MetaNetX MNXR69692.
- H2O + Phosphatidylglycerophosphate (didodecanoyl, n-C12:0) -> Phosphatidylglycerol (didodecanoyl, n-C12:0) + phosphate in the cytoplasm. phosphatidylglycerol phosphate phosphatase (n-C14:0) (EC 3.1.3.27), encoded by AYS50_RS04515 or WP_000357304.1. MetaNetX MNXR69680.
- CDP-1,2-didodecanoylglycerol + L-serine -> CMP + H+ + phosphatidylserine (didodecanoyl, n-C12:0) in the cytoplasm. Phosphatidylserine syntase (n-C12:0) (EC 2.7.8.8), encoded by WP_001122213.1 or AYS50_RS02350. MetaNetX MNXR69812.
- H+ + phosphatidylserine (didodecanoyl, n-C12:0) -> CO2 + phosphatidylethanolamine (didodecanoyl, n-C12:0) in the cytoplasm. Phosphatidylserine decarboxylase (n-C12:0) (EC 4.1.1.65), encoded by WP_000226191.1. MetaNetX MNXR84034.
- 1,2-Diacyl-sn-glycerol (ditetradecanoyl, n-C14:0) + ATP -> ADP + H+ + 1,2-ditetradecanoyl-sn-glycerol 3-phosphate in the cytoplasm. diacylglycerol kinase (n-C14:0) (EC 2.7.1.107), encoded by WP_001279261.1 or AYS50_RS04330. MetaNetX MNXR94180.
- 1,2-Diacyl-sn-glycerol (ditetradec-7-enoyl, n-C14:1) + ATP -> ADP + H+ + 1,2-ditetradec-7-enoyl-sn-glycerol 3-phosphate in the cytoplasm. diacylglycerol kinase (n-C14:1) (EC 2.7.1.107), encoded by WP_001279261.1 or AYS50_RS04330. MetaNetX MNXR94181.
- CTP + H+ + 1,2-ditetradec-7-enoyl-sn-glycerol 3-phosphate -> CDP-1,2-ditetradec-7-enoylglycerol + Diphosphate in the cytoplasm. CDP-diacylglycerol synthetase (n-C14:1) (EC 2.7.7.41), encoded by WP_000656942.1 or AYS50_RS01555. MetaNetX MNXR68649.
- CDP-1,2-ditetradec-7-enoylglycerol + H2O -> CMP + 2 H+ + 1,2-ditetradec-7-enoyl-sn-glycerol 3-phosphate in the cytoplasm. CDP-Diacylglycerol pyrophostatase (n-C14:1) (EC 3.6.1.26), encoded by AYS50_RS05170. MetaNetX MNXR68490.
- CDP-1,2-ditetradec-7-enoylglycerol + Glycerol 3-phosphate -> CMP + H+ + Phosphatidylglycerophosphate (ditetradec-7-enoyl, n-C14:1) in the cytoplasm. Phosphatidylglycerol synthase (n-C14:1) (EC 2.7.8.5), encoded by WP_000866199.1 or AYS50_RS02620. MetaNetX MNXR69694.
- H2O + Phosphatidylglycerophosphate (ditetradec-7-enoyl, n-C14:1) -> Phosphatidylglycerol (ditetradec-7-enoyl, n-C14:1) + phosphate in the cytoplasm. phosphatidylglycerol phosphate phosphatase (n-C14:1) (EC 3.1.3.27), encoded by AYS50_RS04515 or WP_000357304.1. MetaNetX MNXR94244.
- CDP-1,2-ditetradec-7-enoylglycerol + L-serine -> CMP + H+ + phosphatidylserine (ditetradec-7-enoyl, n-C14:1) in the cytoplasm. Phosphatidylserine syntase (n-C14:1) (EC 2.7.8.8), encoded by WP_001122213.1 or AYS50_RS02350. MetaNetX MNXR69814.
- H+ + phosphatidylserine (ditetradec-7-enoyl, n-C14:1) -> CO2 + phosphatidylethanolamine (ditetradec-7-enoyl, n-C14:1) in the cytoplasm. Phosphatidylserine decarboxylase (n-C14:1) (EC 4.1.1.65), encoded by WP_000226191.1. MetaNetX MNXR94266.
- 1,2-Diacyl-sn-glycerol (dihexadecanoyl, n-C16:0) + ATP -> ADP + H+ + 1,2-dihexadecanoyl-sn-glycerol 3-phosphate in the cytoplasm. diacylglycerol kinase (n-C16:0) (EC 2.7.1.107), encoded by WP_001279261.1 or AYS50_RS04330. MetaNetX MNXR82117.
- 1,2-Diacyl-sn-glycerol (dihexadec-9-enoyl, n-C16:1) + ATP -> ADP + H+ + 1,2-dihexadec-9-enoyl-sn-glycerol 3-phosphate in the cytoplasm. diacylglycerol kinase (n-C16:1) (EC 2.7.1.107), encoded by WP_001279261.1 or AYS50_RS04330. MetaNetX MNXR94182.
- CTP + H+ + 1,2-dihexadec-9-enoyl-sn-glycerol 3-phosphate -> CDP-1,2-dihexadec-9-enoylglycerol + Diphosphate in the cytoplasm. CDP-diacylglycerol synthetase (n-C16:1) (EC 2.7.7.41), encoded by AYS50_RS01555 or WP_000656942.1. MetaNetX MNXR68652.
- CDP-1,2-dihexadec-9-enoylglycerol + H2O -> CMP + 2 H+ + 1,2-dihexadec-9-enoyl-sn-glycerol 3-phosphate in the cytoplasm. CDP-Diacylglycerol pyrophostatase (n-C16:1) (EC 3.6.1.26), encoded by AYS50_RS05170. MetaNetX MNXR68493.
- CDP-1,2-dihexadec-9-enoylglycerol + Glycerol 3-phosphate -> CMP + H+ + Phosphatidylglycerophosphate (dihexadec-9-enoyl, n-C16:1) in the cytoplasm. Phosphatidylglycerol synthase (n-C16:1) (EC 2.7.8.5), encoded by AYS50_RS02620 or WP_000866199.1. MetaNetX MNXR69697.
- H2O + Phosphatidylglycerophosphate (dihexadec-9-enoyl, n-C16:1) -> Phosphatidylglycerol (dihexadec-9-enoyl, n-C16:1) + phosphate in the cytoplasm. phosphatidylglycerol phosphate phosphatase (n-C16:1) (EC 3.1.3.27), encoded by AYS50_RS04515 or WP_000357304.1. MetaNetX MNXR69685.
- CDP-1,2-dihexadec-9-enoylglycerol + L-serine -> CMP + H+ + phosphatidylserine (dihexadec-9-enoyl, n-C16:1) in the cytoplasm. Phosphatidylserine syntase (n-C16:1) (EC 2.7.8.8), encoded by WP_001122213.1 or AYS50_RS02350. MetaNetX MNXR69816.
- H+ + phosphatidylserine (dihexadec-9-enoyl, n-C16:1) -> CO2 + phosphatidylethanolamine (dihexadec-9enoyl, n-C16:1) in the cytoplasm. Phosphatidylserine decarboxylase (n-C16:1) (EC 4.1.1.65), encoded by WP_000226191.1. MetaNetX MNXR84036.
- 1,2-Diacyl-sn-glycerol (dioctadecanoyl, n-C18:0) + ATP -> ADP + H+ + 1,2-dioctadecanoyl-sn-glycerol 3-phosphate in the cytoplasm. diacylglycerol kinase (n-C18:0) (EC 2.7.1.107), encoded by AYS50_RS04330 or WP_001279261.1. MetaNetX MNXR94183.
- 1,2-Diacyl-sn-glycerol (dioctadec-11-enoyl, n-C18:1) + ATP -> ADP + H+ + 1,2-dioctadec-11-enoyl-sn-glycerol 3-phosphate in the cytoplasm. diacylglycerol kinase (n-C18:1) (EC 2.7.1.107), encoded by AYS50_RS04330 or WP_001279261.1. MetaNetX MNXR94184.
- CTP + H+ + 1,2-dioctadec-11-enoyl-sn-glycerol 3-phosphate -> CDP-1,2-dioctadec-11-enoylglycerol + Diphosphate in the cytoplasm. CDP-diacylglycerol synthetase (n-C18:1) (EC 2.7.7.41), encoded by AYS50_RS01555 or WP_000656942.1. MetaNetX MNXR68654.
- CDP-1,2-dioctadec-11-enoylglycerol + H2O -> CMP + 2 H+ + 1,2-dioctadec-11-enoyl-sn-glycerol 3-phosphate in the cytoplasm. CDP-Diacylglycerol pyrophostatase (n-C18:1) (EC 3.6.1.26), encoded by AYS50_RS05170. MetaNetX MNXR68495.
- CDP-1,2-dioctadec-11-enoylglycerol + Glycerol 3-phosphate -> CMP + H+ + Phosphatidylglycerophosphate (dioctadec-11-enoyl, n-C18:1) in the cytoplasm. Phosphatidylglycerol synthase (n-C18:1) (EC 2.7.8.5), encoded by WP_000866199.1 or AYS50_RS02620. MetaNetX MNXR69699.
- H2O + Phosphatidylglycerophosphate (dioctadec-11-enoyl, n-C18:1) -> Phosphatidylglycerol (dioctadec-11-enoyl, n-C18:1) + phosphate in the cytoplasm. phosphatidylglycerol phosphate phosphatase (n-C18:1) (EC 3.1.3.27), encoded by AYS50_RS04515 or WP_000357304.1. MetaNetX MNXR69687.
- CDP-1,2-dioctadec-11-enoylglycerol + L-serine -> CMP + H+ + phosphatidylserine (dioctadec-11-enoyl, n-C18:1) in the cytoplasm. Phosphatidylserine syntase (n-C18:1) (EC 2.7.8.8), encoded by WP_001122213.1 or AYS50_RS02350. MetaNetX MNXR69818.
- H+ + phosphatidylserine (dioctadec-11-enoyl, n-C18:1) -> CO2 + phosphatidylethanolamine (dioctadec-11-enoyl, n-C18:1) in the cytoplasm. Phosphatidylserine decarboxylase (n-C18:1) (EC 4.1.1.65), encoded by WP_000226191.1. MetaNetX MNXR69807.
- (2-Aminoethyl)phosphonate + CTP + H+ -> CMP-2-aminoethylphosphonate + Diphosphate in the cytoplasm. Ethanolamine-Phosphate Cytidylyltransferase (EC 2.7.7.14), encoded by AYS50_RS07415.
- Dodecanoyl-ACP (n-C12:0ACP) + Glycerol 3-phosphate -> 1-acyl-sn-glycerol 3-phosphate(2-) + acyl carrier protein in the cytoplasm. glycerol-3-phosphate acyltransferase (C12:0) (EC 2.3.1.15), encoded by WP_001877123.1 or (AYS50_RS07285 and AYS50_RS01465). MetaNetX MNXR55513.
- 1-acyl-sn-glycerol 3-phosphate(2-) + Dodecanoyl-ACP (n-C12:0ACP) -> acyl carrier protein + 1,2-didodecanoyl-sn-glycerol 3-phosphate in the cytoplasm. 1-tetradecanoyl-sn-glycerol 3-phosphate O-acyltransferase (n-C12:0) (EC 2.3.1.51), encoded by AYS50_RS07470 or WP_000841284.1. MetaNetX MNXR68311.
- Glycerol 3-phosphate + Myristoyl-ACP (n-C14:0ACP) -> 1-tetradecanoyl-sn-glycerol 3-phosphate + acyl carrier protein in the cytoplasm. glycerol-3-phosphate acyltransferase (C14:0) (EC 2.3.1.15), encoded by WP_001877123.1 or (AYS50_RS07285 and AYS50_RS01465). MetaNetX MNXR69065.
- 1-tetradecanoyl-sn-glycerol 3-phosphate + Myristoyl-ACP (n-C14:0ACP) -> acyl carrier protein + 1,2-ditetradecanoyl-sn-glycerol 3-phosphate in the cytoplasm. 1-tetradecanoyl-sn-glycerol 3-phosphate O-acyltransferase (n-C14:0) (EC 2.3.1.51), encoded by AYS50_RS07470 or WP_000841284.1. MetaNetX MNXR81582.
- Glycerol 3-phosphate + cis-tetradec-7-enoyl-[acyl-carrier protein] (n-C14:1) -> 1-tetradec-7-enoyl-sn-glycerol 3-phosphate + acyl carrier protein in the cytoplasm. glycerol-3-phosphate acyltransferase (C14:1) (EC 2.3.1.15), encoded by WP_001877123.1 or (AYS50_RS07285 and AYS50_RS01465). MetaNetX MNXR69066.
- 1-tetradec-7-enoyl-sn-glycerol 3-phosphate + cis-tetradec-7-enoyl-[acyl-carrier protein] (n-C14:1) -> acyl carrier protein + 1,2-ditetradec-7-enoyl-sn-glycerol 3-phosphate in the cytoplasm. 1-tetradec-7-enoyl-sn-glycerol 3-phosphate O-acyltransferase (n-C14:1) (EC 2.3.1.51), encoded by AYS50_RS07470 or WP_000841284.1. MetaNetX MNXR68313.
- Glycerol 3-phosphate + Palmitoyl-ACP (n-C16:0ACP) -> 1-hexadecanoyl-sn-glycerol 3-phosphate + acyl carrier protein in the cytoplasm. glycerol-3-phosphate acyltransferase (C16:0) (EC 2.3.1.15), encoded by WP_001877123.1 or (AYS50_RS07285 and AYS50_RS01465). MetaNetX MNXR69067.
- 1-hexadecanoyl-sn-glycerol 3-phosphate + Palmitoyl-ACP (n-C16:0ACP) -> acyl carrier protein + 1,2-dihexadecanoyl-sn-glycerol 3-phosphate in the cytoplasm. 1-hexadecanoyl-sn-glycerol 3-phosphate O-acyltransferase (n-C16:0) (EC 2.3.1.51), encoded by WP_000841284.1 or AYS50_RS07470. MetaNetX MNXR81583.
- Glycerol 3-phosphate + cis-hexadec-9-enoyl-[acyl-carrier protein] (n-C16:1) -> 1-hexadec-9-enoyl-sn-glycerol 3-phosphate + acyl carrier protein in the cytoplasm. glycerol-3-phosphate acyltransferase (C16:1) (EC 2.3.1.15), encoded by WP_001877123.1 or (AYS50_RS01465 and AYS50_RS07285). MetaNetX MNXR82925.
- 1-hexadec-9-enoyl-sn-glycerol 3-phosphate + cis-hexadec-9-enoyl-[acyl-carrier protein] (n-C16:1) -> acyl carrier protein + 1,2-dihexadec-9-enoyl-sn-glycerol 3-phosphate in the cytoplasm. 1-hexadec-7-enoyl-sn-glycerol 3-phosphate O-acyltransferase (n-C16:1) (EC 2.3.1.51), encoded by AYS50_RS07470 or WP_000841284.1. MetaNetX MNXR81585.
- Glycerol 3-phosphate + Octadecanoyl-ACP (n-C18:0ACP) -> 1-octadecanoyl-sn-glycerol 3-phosphate + acyl carrier protein in the cytoplasm. glycerol-3-phosphate acyltransferase (C18:0) (EC 2.3.1.15), encoded by WP_001877123.1 or (AYS50_RS07285 and AYS50_RS01465). MetaNetX MNXR82926.
- 1-octadecanoyl-sn-glycerol 3-phosphate + Octadecanoyl-ACP (n-C18:0ACP) -> acyl carrier protein + 1,2-dioctadecanoyl-sn-glycerol 3-phosphate in the cytoplasm. 1-octadecanoyl-sn-glycerol 3-phosphate O-acyltransferase (n-C18:0) (EC 2.3.1.51), encoded by AYS50_RS07470 or WP_000841284.1. MetaNetX MNXR81586.
- Glycerol 3-phosphate + cis-octadec-11-enoyl-[acyl-carrier protein] (n-C18:1) -> 1-octadec-11-enoyl-sn-glycerol 3-phosphate + acyl carrier protein in the cytoplasm. glycerol-3-phosphate acyltransferase (C18:1) (EC 2.3.1.15), encoded by WP_001877123.1 or (AYS50_RS07285 and AYS50_RS01465). MetaNetX MNXR82928.
- 1-octadec-11-enoyl-sn-glycerol 3-phosphate + cis-octadec-11-enoyl-[acyl-carrier protein] (n-C18:1) -> acyl carrier protein + 1,2-dioctadec-11-enoyl-sn-glycerol 3-phosphate in the cytoplasm. 1-octadec-7-enoyl-sn-glycerol 3-phosphate O-acyltransferase (n-C18:1) (EC 2.3.1.51), encoded by AYS50_RS07470 or WP_000841284.1. MetaNetX MNXR81588.
- Glycerol 3-phosphate + NAD+ <-> Dihydroxyacetone phosphate + H+ + NADH in the cytoplasm. Glycerol-3-Phosphate Dehydrogenase (NAD) (EC 1.1.1.94), encoded by AYS50_RS05630 or AYS50_RS05630. MetaNetX MNXR2438.
- Glycerol 3-phosphate + NADP+ -> Dihydroxyacetone phosphate + H+ + NADPH in the cytoplasm. glycerol-3-phosphate dehydrogenase (NADP) (EC 1.1.1.94), encoded by AYS50_RS05630 or AYS50_RS05630. Rhea 11099; KEGG R00844; MetaNetX MNXR99877.
- cholesterol + Phosphatidylcholine -> lysophosphatidylcholine + cholesterol ester in the cytoplasm. Phosphatidylcholine:Sterol O-Acyltransferase (EC 2.3.1.43), encoded by AYS50_RS03355 or WP_000491897.1. Rhea 21207; KEGG R02114.
- 2-Acyl-Sn-Glycero-3-Phosphocholine <-> lysophosphatidylcholine in the cytoplasm. Lysolecithin 2,3-acylmutase, encoded by WP_000688429.1 or AYS50_RS08005 or AYS50_RS00770.
- 1,2-Dianteisoheptadecanoyl-sn-glycerol + ATP -> ADP + H+ + 1,2-dianteisoheptadecanoyl-sn-glycerol 3-phosphate (14-methyl-hexadecanoyl, anteiso-C17) in the cytoplasm. anteisoheptadecanoyl-Diacylglycerol kinase (EC 2.7.1.107), encoded by AYS50_RS04330 or WP_001279261.1. MetaNetX MNXR28711.
- 1,2-Dianteisopentadecanoyl-sn-glycerol + ATP -> ADP + H+ + 1,2-dianteisopentadecanoyl-sn-glycerol 3-phosphate (12-methyl-tetradecanoyl, anteiso-C15) in the cytoplasm. anteisopentadecanoyl-Diacylglycerol kinase (EC 2.7.1.107), encoded by WP_001279261.1 or AYS50_RS04330. MetaNetX MNXR28714.
- 1,2-Diisoheptadecanoyl-sn-glycerol + ATP -> ADP + H+ + 1,2-diisoheptadecanoyl-sn-glycerol 3-phosphate (15-methyl-hexadecanoyl, iso-C17) in the cytoplasm. isoheptadecanoyl-Diacylglycerol kinase (EC 2.7.1.107), encoded by WP_001279261.1 or AYS50_RS04330. MetaNetX MNXR28710.
- 1,2-Diisohexadecanoyl-sn-glycerol + ATP -> ADP + H+ + 1,2-diisohexadecanoyl-sn-glycerol 3-phosphate (14-methyl-pentadecanoyl, iso-C16) in the cytoplasm. isohexadecanoyl-Diacylglycerol kinase (EC 2.7.1.107), encoded by WP_001279261.1 or AYS50_RS04330. MetaNetX MNXR28715.
- 1,2-Diisopentadecanoyl-sn-glycerol + ATP -> ADP + H+ + 1,2-diisopentadecanoyl-sn-glycerol 3-phosphate (13-methyl-tetradecanoyl, iso-C15) in the cytoplasm. isopentadecanoyl-Diacylglycerol kinase (EC 2.7.1.107), encoded by AYS50_RS04330 or WP_001279261.1. MetaNetX MNXR28713.
- 1,2-Diisotetradecanoyl-sn-glycerol + ATP -> ADP + H+ + 1,2-diisotetradecanoyl-sn-glycerol 3-phosphate (12-methyl-tridecanoyl, iso-C14) in the cytoplasm. isotetradecanoyl-Diacylglycerol kinase (EC 2.7.1.107), encoded by AYS50_RS04330 or WP_001279261.1. MetaNetX MNXR28712.
- N-methylethanolaminium phosphate(1-) + CTP + H+ <-> CDP-N-methylethanolamine + Diphosphate in the cytoplasm. CTP:N-methylethanolamine-phosphate cytidylyltransferase, encoded by AYS50_RS02605.
- CTP + O-phosphonatoethanaminium(1-) + H+ -> CDP-ethanolamine(1-) + Diphosphate in the cytoplasm. Phosphoethanolamine Cytidyltransferase (EC 2.7.7.14), encoded by AYS50_RS07415. Rhea 24595; KEGG R02038; MetaNetX MNXR102498.
- 1-alkyl 2-acylglycerol + CDP-ethanolamine(1-) + H+ -> 1-alkyl 2-acylglycerol 3-phosphoethanolamine + CMP + H2O in the cytoplasm. Alkyl Acylglycerol Phosphoethanolamine Transferase, encoded by WP_000967176.1 or AYS50_RS02820.